One subsystem of bin51.fa_assembly.RAST.mdl (vicru93/Community-scale-metabolic-modelling-in-AD), a genome-scale metabolic model of an organism or community that the file does not name: 48 reactions and 71 genes.
The model file names no subsystems; reactions are grouped by the subsystem or pathway that their identifiers have in BiGG, VMH, KEGG or MetaCyc, so a group may be only a fragment of its pathway.

reaction | equation | compartment | EC | gene rule | PMID
ATP:AMP phosphotransferase | ATP + AMP + H+ <=> 2 ADP | cytosol | 2.7.4.3 | bin51.fa_assembly.RAST.CDS.3399_mRNA and bin51.fa_assembly.RAST.CDS.3399 | -
Adenine aminohydrolase | H2O + H+ + Adenine => NH3 + HYXN | cytosol | 3.5.4.2 | bin51.fa_assembly.RAST.CDS.2894_mRNA and bin51.fa_assembly.RAST.CDS.133 and bin51.fa_assembly.RAST.CDS.2894 and bin51.fa_assembly.RAST.CDS.133_mRNA | -
hypoxanthine:NAD+ oxidoreductase | H2O + NAD + HYXN <=> NADH + H+ + XAN | cytosol | 1.17.1.4 | bin51.fa_assembly.RAST.CDS.347_mRNA and bin51.fa_assembly.RAST.CDS.347 | -
xanthine:NAD+ oxidoreductase | H2O + NAD + XAN => NADH + H+ + Urate | cytosol | 1.1.1.204, 1.17.1.4 | bin51.fa_assembly.RAST.CDS.347_mRNA and bin51.fa_assembly.RAST.CDS.347 | -
XMP:pyrophosphate phosphoribosyltransferase | PRPP + XAN => PPi + H+ + XMP | cytosol | 2.4.2.22, 2.4.2.8 | bin51.fa_assembly.RAST.CDS.2739 and bin51.fa_assembly.RAST.CDS.2739_mRNA | -
Xanthosine-5'-phosphate:L-glutamine amido-ligase (AMP-forming) | H2O + ATP + L-Glutamine + XMP => PPi + AMP + L-Glutamate + 3 H+ + GMP | cytosol | 6.3.5.2 | (bin51.fa_assembly.RAST.CDS.1627_mRNA and bin51.fa_assembly.RAST.CDS.1627) or (bin51.fa_assembly.RAST.CDS.4201 and bin51.fa_assembly.RAST.CDS.4201_mRNA) | -
Guanosine 5'-monophosphate phosphohydrolase | H2O + GMP => Phosphate + Guanosine | cytosol | 3.1.3.5 | bin51.fa_assembly.RAST.CDS.3197_mRNA and bin51.fa_assembly.RAST.CDS.2219_mRNA and bin51.fa_assembly.RAST.CDS.3197 and bin51.fa_assembly.RAST.CDS.2683 and bin51.fa_assembly.RAST.CDS.2683_mRNA and bin51.fa_assembly.RAST.CDS.2219 | -
ATP:guanosine 5'-phosphotransferase | ATP + Guanosine => ADP + H+ + GMP | cytosol | 2.7.1.73 | bin51.fa_assembly.RAST.CDS.389 | -
ATP:GMP phosphotransferase | ATP + H+ + GMP <=> ADP + GDP | cytosol | 2.7.4.8 | bin51.fa_assembly.RAST.CDS.2192_mRNA and bin51.fa_assembly.RAST.CDS.2192 | -
Xanthosine 5'-phosphate phosphohydrolase | H2O + XMP => Phosphate + Xanthosine | cytosol | 3.1.3.5 | bin51.fa_assembly.RAST.CDS.3197_mRNA and bin51.fa_assembly.RAST.CDS.2219_mRNA and bin51.fa_assembly.RAST.CDS.3197 and bin51.fa_assembly.RAST.CDS.2683 and bin51.fa_assembly.RAST.CDS.2683_mRNA and bin51.fa_assembly.RAST.CDS.2219 | -
2'-Deoxyguanosine 5'-monophosphate phosphohydrolase | H2O + dGMP => Phosphate + Deoxyguanosine | cytosol | 3.1.3.5 | bin51.fa_assembly.RAST.CDS.3197_mRNA and bin51.fa_assembly.RAST.CDS.2219_mRNA and bin51.fa_assembly.RAST.CDS.3197 and bin51.fa_assembly.RAST.CDS.2683 and bin51.fa_assembly.RAST.CDS.2683_mRNA and bin51.fa_assembly.RAST.CDS.2219 | -
2'-Deoxyguanosine 5'-triphosphate:oxydized-thioredoxin 2'-oxidoreductase | GTP + trdrd => H2O + dGTP + trdox | cytosol | 1.17.4.2 | bin51.fa_assembly.RAST.CDS.4081_mRNA and bin51.fa_assembly.RAST.CDS.4081 | -
dGTP:pyruvate 2-O-phosphotransferase | Pyruvate + dGTP <=> Phosphoenolpyruvate + H+ + dGDP | cytosol | 2.7.1.40 | bin51.fa_assembly.RAST.CDS.4220_mRNA and bin51.fa_assembly.RAST.CDS.4220 | -
dATP:pyruvate 2-O-phosphotransferase | Pyruvate + dATP <=> Phosphoenolpyruvate + H+ + dADP | cytosol | 2.7.1.40 | bin51.fa_assembly.RAST.CDS.4220_mRNA and bin51.fa_assembly.RAST.CDS.4220 | -
ATP:dAMP phosphotransferase | ATP + H+ + dAMP <=> ADP + dADP | cytosol | 2.7.4.11, 2.7.4.3 | bin51.fa_assembly.RAST.CDS.3399_mRNA and bin51.fa_assembly.RAST.CDS.3399 | -
ATP:dADP phosphotransferase | ATP + dADP <=> ADP + dATP | cytosol | 2.7.4.6 | bin51.fa_assembly.RAST.CDS.1696 and bin51.fa_assembly.RAST.CDS.1696_mRNA | -
ATP:(d)GMP phosphotransferase | ATP + H+ + dGMP <=> ADP + dGDP | cytosol | 2.7.4.8, 2.7.4.12 | bin51.fa_assembly.RAST.CDS.2192_mRNA and bin51.fa_assembly.RAST.CDS.2192 | -
ATP:dGDP phosphotransferase | ATP + dGDP <=> ADP + dGTP | cytosol | 2.7.4.6 | bin51.fa_assembly.RAST.CDS.1696 and bin51.fa_assembly.RAST.CDS.1696_mRNA | -
ATP:GDP phosphotransferase | ATP + GDP <=> ADP + GTP | cytosol | 2.7.4.6 | bin51.fa_assembly.RAST.CDS.1696 and bin51.fa_assembly.RAST.CDS.1696_mRNA | -
5-carboxyamino-1-(5-phospho-D-ribosyl)imidazole carboxymutase | 5-phosphoribosyl-5-carboxyaminoimidazole <=> 5'-Phosphoribosyl-4-carboxy-5-aminoimidazole | cytosol | 5.4.99.18 | bin51.fa_assembly.RAST.CDS.392_mRNA and bin51.fa_assembly.RAST.CDS.392 and bin51.fa_assembly.RAST.CDS.244 and bin51.fa_assembly.RAST.CDS.244_mRNA and bin51.fa_assembly.RAST.CDS.3397_mRNA and bin51.fa_assembly.RAST.CDS.3397 | -
1-(5-Phosphoribosyl)-5-amino-4-carboxyimidazole:L-aspartate ligase (ADP-forming) | ATP + L-Aspartate + 5'-Phosphoribosyl-4-carboxy-5-aminoimidazole => ADP + Phosphate + H+ + SAICAR | cytosol | 6.3.2.6 | bin51.fa_assembly.RAST.CDS.2455 and bin51.fa_assembly.RAST.CDS.2455_mRNA | -
1-(5'-Phosphoribosyl)-5-amino-4-(N-succinocarboxamide)-imidazole AMP-lyase | SAICAR <=> H+ + Fumarate + AICAR | cytosol | 4.3.2.2 | bin51.fa_assembly.RAST.CDS.2938 and bin51.fa_assembly.RAST.CDS.2671 | -
N6-(1,2-dicarboxyethyl)AMP AMP-lyase (fumarate-forming) | Adenylosuccinate <=> AMP + Fumarate | cytosol | 4.3.2.2 | (bin51.fa_assembly.RAST.CDS.2938 and bin51.fa_assembly.RAST.CDS.2671) or (bin51.fa_assembly.RAST.CDS.2938 and bin51.fa_assembly.RAST.CDS.2671) | -
1-(5'-Phosphoribosyl)-5-amino-4-imidazolecarboxamide:pyrophosphate phosphoribosyltransferase | PPi + H+ + AICAR <=> PRPP + 5-Amino-4-imidazolecarboxyamide | cytosol | 2.4.2.7 | bin51.fa_assembly.RAST.CDS.3833_mRNA and bin51.fa_assembly.RAST.CDS.3833 | -
AMP:diphosphate phospho-D-ribosyltransferase | PRPP + Adenine => PPi + AMP + H+ | cytosol | 2.4.2.8, 2.4.2.7 | bin51.fa_assembly.RAST.CDS.3833_mRNA and bin51.fa_assembly.RAST.CDS.3833 | -
5-phosphoribosylamine:diphosphate phospho-alpha-D-ribosyltransferase (glutamate-amidating) | H2O + L-Glutamine + PRPP => PPi + L-Glutamate + H+ + 5-Phosphoribosylamine | cytosol | 2.4.2.14 | bin51.fa_assembly.RAST.CDS.1797_mRNA and bin51.fa_assembly.RAST.CDS.1797 | -
5-Phospho-D-ribosylamine:glycine ligase (ADP-forming) | ATP + Glycine + 5-Phosphoribosylamine => ADP + Phosphate + H+ + GAR | cytosol | 6.3.4.13 | bin51.fa_assembly.RAST.CDS.3678_mRNA and bin51.fa_assembly.RAST.CDS.3678 | -
10-Formyltetrahydrofolate:5'-phosphoribosylglycinamide formyltransferase | 10-Formyltetrahydrofolate + GAR <=> H+ + Tetrahydrofolate + N-Formyl-GAR | cytosol | 2.1.2.2 | bin51.fa_assembly.RAST.CDS.1126_mRNA and bin51.fa_assembly.RAST.CDS.1126 | -
10-Formyltetrahydrofolate:5'-phosphoribosyl-5-amino-4-imidazolecarboxamide formyltransferase | 10-Formyltetrahydrofolate + AICAR <=> Tetrahydrofolate + FAICAR | cytosol | 2.1.2.3 | bin51.fa_assembly.RAST.CDS.3491 | -
IMP 1,2-hydrolase (decyclizing) | H2O + IMP <=> FAICAR | cytosol | 3.5.4.10, 2.1.2.3 | bin51.fa_assembly.RAST.CDS.3491 | -
5'-Phosphoribosylformylglycinamide:L-glutamine amido-ligase (ADP-forming) | H2O + ATP + L-Glutamine + N-Formyl-GAR => ADP + Phosphate + L-Glutamate + H+ + 5'-Phosphoribosylformylglycinamidine | cytosol | 6.3.5.3 | bin51.fa_assembly.RAST.CDS.1003_mRNA and bin51.fa_assembly.RAST.CDS.1651 and bin51.fa_assembly.RAST.CDS.1002 and bin51.fa_assembly.RAST.CDS.1651_mRNA and bin51.fa_assembly.RAST.CDS.2447_mRNA and bin51.fa_assembly.RAST.CDS.2447 and bin51.fa_assembly.RAST.CDS.1003 and bin51.fa_assembly.RAST.CDS.1002_mRNA | -
2-(Formamido)-N1-(5-phosphoribosyl)acetamidine cyclo-ligase (ADP-forming) | ATP + 5'-Phosphoribosylformylglycinamidine => ADP + Phosphate + H+ + AIR | cytosol | 6.3.3.1 | bin51.fa_assembly.RAST.CDS.193 and bin51.fa_assembly.RAST.CDS.193_mRNA and bin51.fa_assembly.RAST.CDS.1181 and bin51.fa_assembly.RAST.CDS.1181_mRNA | -
GMP:diphosphate 5-phospho-alpha-D-ribosyltransferase | PRPP + Guanine => PPi + H+ + GMP | cytosol | 2.4.2.22, 2.4.2.8, 2.4.2.7 | bin51.fa_assembly.RAST.CDS.2739 and bin51.fa_assembly.RAST.CDS.2739_mRNA | -
ATP:IDP phosphotransferase | ATP + IDP <=> ADP + ITP | cytosol | 2.7.4.6 | bin51.fa_assembly.RAST.CDS.1696 and bin51.fa_assembly.RAST.CDS.1696_mRNA | -
ADPribose ribophosphohydrolase | H2O + ADPribose => AMP + 2 H+ + ribose-5-phosphate | cytosol | 3.6.1.13, 3.6.1.53, 3.6.1.-, 3.6.1.21 | bin51.fa_assembly.RAST.CDS.4023 and bin51.fa_assembly.RAST.CDS.4023_mRNA | -
GTP:pyruvate 2-O-phosphotransferase | Pyruvate + GTP => GDP + Phosphoenolpyruvate + H+ | cytosol | 2.7.1.40 | bin51.fa_assembly.RAST.CDS.4220_mRNA and bin51.fa_assembly.RAST.CDS.4220 | -
2'-Deoxyadenosine 5'-monophosphate phosphohydrolase | H2O + dAMP => Phosphate + Deoxyadenosine | cytosol | 3.1.3.5 | bin51.fa_assembly.RAST.CDS.3197_mRNA and bin51.fa_assembly.RAST.CDS.2219_mRNA and bin51.fa_assembly.RAST.CDS.3197 and bin51.fa_assembly.RAST.CDS.2683 and bin51.fa_assembly.RAST.CDS.2683_mRNA and bin51.fa_assembly.RAST.CDS.2219 | -
Deoxyadenosine aminohydrolase | H2O + H+ + Deoxyadenosine => NH3 + Deoxyinosine | cytosol | 3.5.4.4 | bin51.fa_assembly.RAST.CDS.615_mRNA and bin51.fa_assembly.RAST.CDS.615 | -
2'-Deoxyguanosine 5'-diphosphate:oxidized-thioredoxin 2'-oxidoreductase | GDP + trdrd => H2O + dGDP + trdox | cytosol | 1.17.4.1 | bin51.fa_assembly.RAST.CDS.2512 and bin51.fa_assembly.RAST.CDS.3241 and bin51.fa_assembly.RAST.CDS.282 | -
Guanine aminohydrolase | H2O + H+ + Guanine => NH3 + XAN | cytosol | 3.5.4.3 | bin51.fa_assembly.RAST.CDS.3798_mRNA and bin51.fa_assembly.RAST.CDS.3798 | -
ATP:dIDP phosphotransferase | ATP + dIDP <=> ADP + dITP | cytosol | 2.7.4.6 | bin51.fa_assembly.RAST.CDS.1696 and bin51.fa_assembly.RAST.CDS.1696_mRNA | -
Adenosine aminohydrolase | H2O + H+ + Adenosine => NH3 + Inosine | cytosol | 3.5.4.4 | bin51.fa_assembly.RAST.CDS.615_mRNA and bin51.fa_assembly.RAST.CDS.615 | -
ATP:inosine 5'-phosphotransferase | ATP + Inosine => ADP + H+ + IMP | cytosol | 2.7.1.73 | bin51.fa_assembly.RAST.CDS.389 | -
IMP:L-aspartate ligase (GDP-forming) | GTP + L-Aspartate + IMP => Phosphate + GDP + 2 H+ + Adenylosuccinate | cytosol | 6.3.4.4 | bin51.fa_assembly.RAST.CDS.754_mRNA and bin51.fa_assembly.RAST.CDS.754 | -
Inosine 5'-monophosphate phosphohydrolase | H2O + IMP => Phosphate + Inosine | cytosol | 3.1.3.99, 3.1.3.5 | bin51.fa_assembly.RAST.CDS.3197_mRNA and bin51.fa_assembly.RAST.CDS.2219_mRNA and bin51.fa_assembly.RAST.CDS.3197 and bin51.fa_assembly.RAST.CDS.2683 and bin51.fa_assembly.RAST.CDS.2683_mRNA and bin51.fa_assembly.RAST.CDS.2219 | -
2'-Deoxyadenosine 5'-triphosphate:oxydized-thioredoxin 2'-oxidoreductase | ATP + trdrd => H2O + dATP + trdox | cytosol | 1.17.4.2 | bin51.fa_assembly.RAST.CDS.4081_mRNA and bin51.fa_assembly.RAST.CDS.4081 | -
rxn04457 | 5-Hydroxy-2-oxo-4-ureido-2,5-dihydro-1H-imidazole-5-carboxylate => CO2 + (R)-Allantoin | cytosol | - | - | -
ATP hydrolysis | ATP + H2O => ADP + Phosphate + H+ | cytosol | 3.6.3.8, 3.6.4.12, 3.6.3.40, 3.6.3.7, 3.6.1.8, 3.6.3.14, 3.6.3.34, 3.6.3.43, 3.6.3.46, 3.6.3.19, 3.6.3.49, 3.6.3.9, 3.6.4.1, 3.6.1.5, 3.6.4.13, 3.6.3.24, 3.6.3.41, 3.6.3.11, 3.6.3.50, 3.6.3.54, 3.6.3.31, 3.6.3.25, 3.6.1.15, 3.6.3.15, 3.6.4.11, 3.6.4.2, 3.6.3.2, 3.6.3.55, 3.6.3.23, 3.6.3.37, 3.6.4.8, 3.6.3.48, 3.6.3.47, 3.6.3.12, 3.6.4.10, 3.6.3.27, 3.6.3.21, 3.6.3.6, 3.6.3.30, 3.6.3.18, 3.6.3.36, 3.6.4.3, 3.6.4.4, 3.6.4.5, 3.6.3.5, 3.6.3.17, 3.6.3.33, 3.6.3.38, 3.6.3.53, 3.6.3.1, 3.6.3.39, 3.6.3.4, 3.6.1.3, 3.6.3.51, 3.6.4.9, 3.6.3.42, 3.6.3.28, 3.6.3.22, 3.6.3.32, 3.6.3.44, 3.6.3.52, 3.6.3.3, 3.6.4.7, 3.6.3.35, 3.6.3.20, 3.6.3.10, 3.6.3.29, 3.6.3.16, 3.6.3.26, 3.6.4.6 | - | -

Genes: bin51.fa_assembly.RAST.CDS.2938, bin51.fa_assembly.RAST.CDS.2671, bin51.fa_assembly.RAST.CDS.3833_mRNA, bin51.fa_assembly.RAST.CDS.3833, bin51.fa_assembly.RAST.CDS.347_mRNA, bin51.fa_assembly.RAST.CDS.347, bin51.fa_assembly.RAST.CDS.3399_mRNA, bin51.fa_assembly.RAST.CDS.3399, bin51.fa_assembly.RAST.CDS.2894_mRNA, bin51.fa_assembly.RAST.CDS.133, bin51.fa_assembly.RAST.CDS.2894, bin51.fa_assembly.RAST.CDS.133_mRNA, bin51.fa_assembly.RAST.CDS.3197_mRNA, bin51.fa_assembly.RAST.CDS.2219_mRNA, bin51.fa_assembly.RAST.CDS.3197, bin51.fa_assembly.RAST.CDS.2683, bin51.fa_assembly.RAST.CDS.2683_mRNA, bin51.fa_assembly.RAST.CDS.2219, bin51.fa_assembly.RAST.CDS.4220_mRNA, bin51.fa_assembly.RAST.CDS.4220, bin51.fa_assembly.RAST.CDS.1627_mRNA, bin51.fa_assembly.RAST.CDS.1627, bin51.fa_assembly.RAST.CDS.4201, bin51.fa_assembly.RAST.CDS.4201_mRNA, bin51.fa_assembly.RAST.CDS.4081_mRNA, bin51.fa_assembly.RAST.CDS.4081, bin51.fa_assembly.RAST.CDS.1797_mRNA, bin51.fa_assembly.RAST.CDS.1797, bin51.fa_assembly.RAST.CDS.1696, bin51.fa_assembly.RAST.CDS.1696_mRNA, bin51.fa_assembly.RAST.CDS.754_mRNA, bin51.fa_assembly.RAST.CDS.754, bin51.fa_assembly.RAST.CDS.2192_mRNA, bin51.fa_assembly.RAST.CDS.2192, bin51.fa_assembly.RAST.CDS.2739, bin51.fa_assembly.RAST.CDS.2739_mRNA, bin51.fa_assembly.RAST.CDS.2455, bin51.fa_assembly.RAST.CDS.2455_mRNA, bin51.fa_assembly.RAST.CDS.3491, bin51.fa_assembly.RAST.CDS.392_mRNA, bin51.fa_assembly.RAST.CDS.392, bin51.fa_assembly.RAST.CDS.244, bin51.fa_assembly.RAST.CDS.244_mRNA, bin51.fa_assembly.RAST.CDS.3397_mRNA, bin51.fa_assembly.RAST.CDS.3397, bin51.fa_assembly.RAST.CDS.4023, bin51.fa_assembly.RAST.CDS.4023_mRNA, bin51.fa_assembly.RAST.CDS.3678_mRNA, bin51.fa_assembly.RAST.CDS.3678, bin51.fa_assembly.RAST.CDS.389, bin51.fa_assembly.RAST.CDS.193, bin51.fa_assembly.RAST.CDS.193_mRNA, bin51.fa_assembly.RAST.CDS.1181, bin51.fa_assembly.RAST.CDS.1181_mRNA, bin51.fa_assembly.RAST.CDS.1003_mRNA, bin51.fa_assembly.RAST.CDS.1651, bin51.fa_assembly.RAST.CDS.1002, bin51.fa_assembly.RAST.CDS.1651_mRNA, bin51.fa_assembly.RAST.CDS.2447_mRNA, bin51.fa_assembly.RAST.CDS.2447, bin51.fa_assembly.RAST.CDS.1003, bin51.fa_assembly.RAST.CDS.1002_mRNA, bin51.fa_assembly.RAST.CDS.2512, bin51.fa_assembly.RAST.CDS.3241, bin51.fa_assembly.RAST.CDS.282, bin51.fa_assembly.RAST.CDS.3798_mRNA, bin51.fa_assembly.RAST.CDS.3798, bin51.fa_assembly.RAST.CDS.1126_mRNA, bin51.fa_assembly.RAST.CDS.1126, bin51.fa_assembly.RAST.CDS.615_mRNA, bin51.fa_assembly.RAST.CDS.615

Subsystem: Purine metabolism